One subsystem of Lactobacillus plantarum strain WLPL04 (Tjmoutinho/Lactobacillus), a genome-scale metabolic model of Lactiplantibacillus plantarum: 10 reactions and 10 genes.
The model file names no subsystems; reactions are grouped by the subsystem or pathway that their identifiers have in BiGG, VMH, KEGG or MetaCyc, so a group may be only a fragment of its pathway.

- H2O + Glycerophosphocholine -> H+ + Glycerol-3-phosphate + Choline in the cytosol. sn-Glycero-3-phosphocholine glycerophosphohydrolase (EC 3.1.4.2, 3.1.4.46), encoded by 1590_._156_._peg_._1205 or 1590_._156_._peg_._1736 or 1590_._156_._peg_._2903.
- O2 + Glycerol-3-phosphate -> H2O2 + Glycerone-phosphate in the cytosol. sn-Glycerol-3-phosphate:oxygen 2-oxidoreductase (EC 1.1.3.21), encoded by 1590_._156_._peg_._568.
- NADP + Glycerol-3-phosphate <-> NADPH + H+ + Glycerone-phosphate in the cytosol. sn-Glycerol-3-phosphate:NADP+ 2-oxidoreductase (EC 1.1.1.94), encoded by 1590_._156_._peg_._1337 or 1590_._156_._peg_._1337.
- NAD + Glycerol-3-phosphate <-> NADH + H+ + Glycerone-phosphate in the cytosol. sn-Glycerol-3-phosphate:NAD+ 2-oxidoreductase (EC 1.1.1.8, 1.1.1.94), encoded by 1590_._156_._peg_._1337 or 1590_._156_._peg_._1337.
- Glycerone-phosphate + Acyl-CoA <-> CoA + Acylglycerone phosphate in the cytosol. Acyl-CoA:glycerone-phosphate O-acyltransferase (EC 2.3.1.42), encoded by 1590_._156_._peg_._1240.
- H2O + Glycerophosphoethanolamine <-> H+ + Glycerol-3-phosphate + Aminoethanol in the cytosol. sn-Glycero-3-phosphoethanolamine glycerophosphohydrolase (EC 3.1.4.2, 3.1.4.46), encoded by 1590_._156_._peg_._1205 or 1590_._156_._peg_._1736 or 1590_._156_._peg_._2903.
- CTP + Glycerol-3-phosphate <-> PPi + CDPglycerol in the cytosol. CTP:sn-glycerol-3-phosphate cytidylyltransferase (EC 2.7.7.39), encoded by 1590_._156_._peg_._2796.
- Aminoethanol <-> NH3 + Acetaldehyde in the cytosol. ethanolamine ammonia-lyase (acetaldehyde-forming) (EC 4.3.1.7), encoded by 1590_._156_._peg_._1967.
- ATP + Choline <-> ADP + H+ + Phosphocholine in the cytosol. ATP:choline phosphotransferase (EC 2.7.1.32), encoded by 1590_._156_._peg_._660.
- CTP + Phosphoethanolamine <-> PPi + CDPethanolamine in the cytosol. CTP:ethanolamine-phosphate cytidylyltransferase (EC 2.7.7.14), encoded by 1590_._156_._peg_._1778.

Genes: 1590_._156_._peg_._1967, 1590_._156_._peg_._568, 1590_._156_._peg_._1337, 1590_._156_._peg_._1205, 1590_._156_._peg_._1736, 1590_._156_._peg_._2903, 1590_._156_._peg_._1778, 1590_._156_._peg_._660, 1590_._156_._peg_._1240, 1590_._156_._peg_._2796

Subsystem: Glycerophospholipid metabolism